pyrimidine deoxyribonucleotide phosphorylation in an organism or community that the file does not name
Subsystem of GCA_010669225.1 (dienerlab/2026_strain_course), a genome-scale metabolic model of an organism or community that the file does not name. It holds 17 reactions and 4 genes.

1. ATP:2'-deoxy-5-hydroxymethylcytidine-5'-diphosphate phosphotransferase, EC 2.7.4.6
   ATP + 2'-Deoxy-5-hydroxymethylcytidine-5'-diphosphate ⇌ ADP + 2'-Deoxy-5-hydroxymethylcytidine-5'-triphosphate  (cytosol)
   Genes: CP048627_1_386

2. ATP:UDP phosphotransferase, EC 2.7.4.6
   ATP + UDP ⇌ ADP + UTP  (cytosol)
   Genes: CP048627_1_386

3. ATP:UMP phosphotransferase, EC 2.7.4.22, 2.7.4.14
   H+ + ATP + UMP ⇌ ADP + UDP  (cytosol)
   Genes: CP048627_1_1784 or CP048627_1_794

4. ATP:GDP phosphotransferase, EC 2.7.4.6
   ATP + GDP ⇌ ADP + GTP  (cytosol)
   Genes: CP048627_1_386

5. ATP:nucleoside-diphosphate phosphotransferase, EC 2.7.4.6
   ATP + NDP ⇌ ADP + NTP  (cytosol)
   Genes: CP048627_1_386

6. ATP:CMP phosphotransferase, EC 2.7.4.22, 2.7.4.14
   H+ + ATP + CMP → ADP + CDP  (cytosol)
   Genes: CP048627_1_1784 or CP048627_1_794

7. ATP:CDP phosphotransferase, EC 2.7.4.6
   ATP + CDP ⇌ ADP + CTP  (cytosol)
   Genes: CP048627_1_386

8. ATP:IDP phosphotransferase, EC 2.7.4.6
   ATP + IDP ⇌ ADP + ITP  (cytosol)
   Genes: CP048627_1_386

9. ATP:dADP phosphotransferase, EC 2.7.4.6
   ATP + dADP ⇌ ADP + dATP  (cytosol)
   Genes: CP048627_1_386

10. ATP:dCMP phosphotransferase, EC 2.7.4.22, 2.7.4.14
   H+ + ATP + dCMP ⇌ ADP + dCDP  (cytosol)
   Genes: CP048627_1_1784 or CP048627_1_794

11. ATP:dCDP phosphotransferase, EC 2.7.4.6
   ATP + dCDP ⇌ ADP + dCTP  (cytosol)
   Genes: CP048627_1_386

12. ATP:(d)GMP phosphotransferase, EC 2.7.4.8
   H+ + ATP + dGMP ⇌ ADP + dGDP  (cytosol)
   Genes: CP048627_1_1307

13. ATP:dGDP phosphotransferase, EC 2.7.4.6
   ATP + dGDP ⇌ ADP + dGTP  (cytosol)
   Genes: CP048627_1_386

14. ATP:dTDP phosphotransferase, EC 2.7.4.6
   ATP + dTDP ⇌ ADP + TTP  (cytosol)
   Genes: CP048627_1_386

15. ATP:dUDP phosphotransferase, EC 2.7.4.6
   ATP + dUDP ⇌ ADP + dUTP  (cytosol)
   Genes: CP048627_1_386

16. ATP:dIDP phosphotransferase, EC 2.7.4.6
   ATP + dIDP ⇌ ADP + dITP  (cytosol)
   Genes: CP048627_1_386

17. ATP:deoxynucleoside-phosphate phosphotransferase, EC 2.7.4.25, 2.7.4.14, 2.7.4.13
   ATP + Deoxynucleoside phosphate ⇌ ADP + Deoxynucleoside diphosphate  (cytosol)
   Genes: CP048627_1_1784

Genes: CP048627_1_386, CP048627_1_1784, CP048627_1_794, CP048627_1_1307